Pathway: 2-Oxocarboxylic acid metabolism - Candidatus Chlamydia sanziniae
KEGG pathway csaz01210
Organism: Candidatus Chlamydia sanziniae (Prokaryotes > Bacteria > Chlamydiota > Chlamydia)
Projected from a reference pathway through KEGG orthologs, so not all of it need apply to this organism.
Class: Pathway map

2-Oxocarboxylic acids, also called 2-oxo acids and alpha-keto acids, are the most elementary set of metabolites that includes pyruvate (2-oxopropanoate), 2-oxobutanoate, oxaloacetate (2-oxosuccinate) and 2-oxoglutarate. This diagram illustrates the architecture of chain extension and modification reaction modules for 2-oxocarboxylic acids. The chain extension module RM001 is a tricarboxylic pathway where acetyl-CoA derived carbon is used to extend the chain length by one. The chain modification modules RM002 (including RM032) and RM033, together with a reductive amination step (RC00006 or RC00036), generate basic and branched-chain amino acids, respectively. The modification module RM030 is used in the biosynthesis of glucosinolates, a class of plant secondary metabolites, for conversion to oxime followed by addition of thio-glucose moiety. Furthermore, the chain extension from 2-oxoadipate to 2-oxosuberate is followed by coenzyme B biosynthesis in methonogenic archaea.

## Reactions
- L-Aspartate => 4-Phospho-L-aspartate. ATP + L-Aspartate <=> ADP + 4-Phospho-L-aspartate (R00480, EC 2.7.2.4). Catalysed by aspartate kinase: Cs308_0671.
- 4-Phospho-L-aspartate => L-Aspartate 4-semialdehyde. L-Aspartate 4-semialdehyde + Orthophosphate + NADP+ <=> 4-Phospho-L-aspartate + NADPH + H+ (R02291, EC 1.2.1.11). Catalysed by aspartate-semialdehyde dehydrogenase: Cs308_0670.
- Links 2-Oxoglutarate + L-Phenylalanine and L-Glutamate + Phenylpyruvate. L-Phenylalanine + 2-Oxoglutarate <=> Phenylpyruvate + L-Glutamate (R00694, EC 2.6.1.1). Catalysed by aspartate aminotransferase: Cs308_0372.
- Links 2-Oxoglutarate + L-Tyrosine and L-Glutamate + 3-(4-Hydroxyphenyl)pyruvate. L-Tyrosine + 2-Oxoglutarate <=> 3-(4-Hydroxyphenyl)pyruvate + L-Glutamate (R00734, EC 2.6.1.1). Catalysed by aspartate aminotransferase: Cs308_0372.
- 2-Oxoglutarate => Succinyl-CoA. 2-Oxoglutarate + CoA + NAD+ <=> Succinyl-CoA + CO2 + NADH + H+ (R08549, EC 1.2.1.105). Catalysed by 2-oxoglutarate dehydrogenase E1 component: Cs308_0942; dihydrolipoyl dehydrogenase: Cs308_0459; 2-oxoglutarate dehydrogenase E2 component (dihydrolipoamide succinyltransferase): Cs308_0151.
- 2-Oxoadipate => Glutaryl-CoA. 2-Oxoadipate + CoA + NAD+ <=> Glutaryl-CoA + CO2 + NADH + H+ (R01933, EC 1.2.1.-). Catalysed by dihydrolipoyl dehydrogenase: Cs308_0459; 2-oxoglutarate dehydrogenase E2 component (dihydrolipoamide succinyltransferase): Cs308_0151.
- Pyruvate => Acetyl-CoA. Pyruvate + CoA + NAD+ <=> Acetyl-CoA + CO2 + NADH + H+ (R00209, EC 1.2.1.104). Catalysed by pyruvate dehydrogenase E1 component subunit alpha: Cs308_0877; pyruvate dehydrogenase E1 component subunit beta: Cs308_0878; dihydrolipoyl dehydrogenase: Cs308_0459; pyruvate dehydrogenase E2 component (dihydrolipoyllysine-residue acetyltransferase): Cs308_0879.
- 3-Methyl-2-oxobutanoic acid => 2-Methylpropanoyl-CoA. 3-Methyl-2-oxobutanoic acid + CoA + NAD+ <=> 2-Methylpropanoyl-CoA + CO2 + NADH + H+ (R01210, EC 1.2.1.25). Catalysed by dihydrolipoyl dehydrogenase: Cs308_0459; 2-oxoisovalerate dehydrogenase E1 component: Cs308_0022.
- (S)-3-Methyl-2-oxopentanoic acid => (S)-2-Methylbutanoyl-CoA. (S)-3-Methyl-2-oxopentanoic acid + CoA + NAD+ <=> (S)-2-Methylbutanoyl-CoA + CO2 + NADH + H+ (R03171, EC 1.2.1.25). Catalysed by dihydrolipoyl dehydrogenase: Cs308_0459; 2-oxoisovalerate dehydrogenase E1 component: Cs308_0022.
- Oxaloacetate <=> L-Aspartate. L-Aspartate + 2-Oxoglutarate <=> Oxaloacetate + L-Glutamate (R00355, EC 2.6.1.1). Catalysed by aspartate aminotransferase: Cs308_0372.
- 4-Methyl-2-oxopentanoate => 3-Methylbutanoyl-CoA. 4-Methyl-2-oxopentanoate + CoA + NAD+ <=> 3-Methylbutanoyl-CoA + CO2 + NADH + H+ (R01651, EC 1.2.1.25). Catalysed by dihydrolipoyl dehydrogenase: Cs308_0459; 2-oxoisovalerate dehydrogenase E1 component: Cs308_0022.

## Modules complete in this genome
- Citrate cycle, second carbon oxidation, 2-oxoglutarate => oxaloacetate (M00011)
- Pyruvate oxidation, pyruvate => acetyl-CoA (M00307)
